AGORA2 Enterococcus sp GMD5E: Folate metabolism
Organism: Enterococcus sp GMD5E
10 reactions and 7 genes.

- ATP + Dihydropteroate + L-glutamate → ADP + 7,8-Dihydrofolate + H+ + phosphate in the cytosol. dihydrofolate synthase (EC 6.3.2.12), encoded by GMD5E_RS17480 and GMD5E_RS17480.
- 7,8-Dihydrofolate + NADP+ ⇌ Folate + NADPH in the cytosol. dihydrofolate reductase (EC 1.5.1.3), encoded by GMD5E_RS19495 or GMD5E_RS15350 or GMD5E_RS12430.
- 7,8-Dihydrofolate + H+ + NADPH ⇌ NADP+ + 5,6,7,8-Tetrahydrofolate in the cytosol. Dihydrofolate Reductase (EC 1.5.1.3), encoded by GMD5E_RS12430 or GMD5E_RS15350 or GMD5E_RS19495.
- ATP + L-glutamate + 5,6,7,8-Tetrahydrofolate → ADP + H+ + phosphate + Tetrahydrofolyl-[Glu](2) in the cytosol. TetrahydrofolateL-glutamate gamma-ligase (ADP-forming) (EC 6.3.2.17), encoded by GMD5E_RS17480 and GMD5E_RS17480.
- ATP + Formate + 5,6,7,8-Tetrahydrofolate → 10-Formyltetrahydrofolate + ADP + phosphate in the cytosol. Formate-Tetrahydrofolate Ligase (EC 6.3.2.17), encoded by GMD5E_RS20165.
- 10-Formyltetrahydrofolate + ATP + 4 L-glutamate → 10-formyltetrahydrofolate-[Glu](5) + ADP + 3 H2O + H+ + phosphate in the cytosol. Folylpolyglutamate Synthetase (10Fthf) (EC 6.3.2.17), encoded by GMD5E_RS17480 and GMD5E_RS17480.
- H2O + 5,10-Methenyltetrahydrofolate ⇌ 10-Formyltetrahydrofolate + H+ in the cytosol. Methenyltetrahydrofolate Cyclohydrolase (EC 3.5.4.9), encoded by GMD5E_RS20165 or (GMD5E_RS17865 and GMD5E_RS17865).
- 5-formyltetrahydrofolate(2-) + ATP → ADP + 5,10-Methenyltetrahydrofolate + phosphate in the cytosol. 5-Formethyltetrahydrofolate Cyclo-Ligase (EC 6.3.3.2), encoded by GMD5E_RS19470.
- 5,10-Methylenetetrahydrofolate + NADP+ ⇌ 5,10-Methenyltetrahydrofolate + NADPH in the cytosol. Methylenetetrahydrofolate Dehydrogenase (NADP) (EC 1.5.1.5), encoded by GMD5E_RS17865 and GMD5E_RS17865.
- 5-Methyltetrahydrofolate + NADP+ ⇌ 2 H+ + 5,10-Methylenetetrahydrofolate + NADPH in the cytosol. methylenetetrahydrofolate reductase NADPH2 (EC 1.5.1.20), no gene assigned.

Genes: GMD5E_RS19495, GMD5E_RS15350, GMD5E_RS12430, GMD5E_RS17480, GMD5E_RS19470, GMD5E_RS20165, GMD5E_RS17865